Bisphenol degradation in Bacillus anthracis str. Sterne
Subsystem of Path2Models BMID000000140250, a genome-scale metabolic model of Bacillus anthracis str. Sterne. It holds 7 reactions and 6 genes.
The model assigns no subsystems; reactions are grouped by the KEGG pathway of their KEGG reaction, so a group may be only a fragment of its pathway. Arrows are two-way because the pipeline did not curate directions.

1. R09102 (MNXR18597_i), EC 1.14.-.-
   Bis(4-hydroxyphenyl)methane <=> Bis(4-hydroxyphenyl)methanol  (intracellular)
   Genes: BAS2448 or BAS2452 or BAS3185

2. R09104 (MNXR18599_i), EC 1.14.-.-
   4,4'-Dihydroxybenzophenone <=> 4-Hydroxyphenyl-4-hydroxybenzoate  (intracellular)
   Genes: BAS2448 or BAS2452 or BAS3185

3. R06884 (MNXR16965_i), EC 1.14.13.-
   H2O + 2,2-bis(4-hydroxyphenyl)-1-propanol + NAD(+) <=> H(+) + NADH(2-) + bisphenol A + dioxygen  (intracellular)
   Genes: BAS3304

4. R06883 (MNXR16964_i), EC 1.14.-.-
   H2O + 1,2-bis(4-hydroxyphenyl)propan-2-ol + NAD(+) <=> H(+) + NADH(2-) + bisphenol A + dioxygen  (intracellular)
   Genes: BAS2448 or BAS2452 or BAS3185

5. R06888 (MNXR16969_i), EC 1.14.-.-
   H2O + 2,3-Bis(4-hydroxyphenyl)-1,2-propanediol + NAD(+) <=> H(+) + NADH(2-) + 2,2-bis(4-hydroxyphenyl)-1-propanol + dioxygen  (intracellular)
   Genes: BAS2448 or BAS2452 or BAS3185

6. R06891 (MNXR16972_i), EC 1.1.1.-
   H(+) + NADH(2-) + 4'-hydroxyacetophenone <=> 4-(1-hydroxyethyl)phenol + NAD(+)  (intracellular)
   Genes: BAS0641 or BAS3566

7. R06890 (MNXR16971_i), EC 1.14.13.-
   H2O + NADP(+) + 4-(1-hydroxyethyl)phenol <=> H(+) + dioxygen + NADPH + 4-ethylphenol  (intracellular)
   Genes: BAS3304

Genes: BAS3304, BAS2448, BAS2452, BAS3185, BAS0641, BAS3566